Reactions with no subsystem in an organism or community that the file does not name (part 2 of 2)
Subsystem of bin46.mdl (vicru93/Community-scale-metabolic-modelling-in-AD), a genome-scale metabolic model of an organism or community that the file does not name. It holds 103 reactions and 239 genes.

46. FACOAL170(anteiso) (rxn05251_c0), EC 6.2.1.3
   ATP + CoA + fa12 => PPi + AMP + fa12coa  (cytosol)
   Genes: bin46.fa_assembly.RAST.CDS.1340 and bin46.fa_assembly.RAST.CDS.1340_mRNA

47. anteisoheptadecanoyl-1-acylglycerol-3-phosphate O-acyltransferase (rxn10215_c0), EC 2.3.1.51
   fa12coa + 1-anteisoheptadecanoyl-sn-glycerol 3-phosphate => CoA + H+ + 1,2-dianteisoheptadecanoyl-sn-glycerol 3-phosphate  (cytosol)
   Genes: bin46.fa_assembly.RAST.CDS.687 and bin46.fa_assembly.RAST.CDS.595

48. anteisoheptadecanoyl-phosphatidate cytidylyltransferase (rxn10221_c0), EC 2.7.7.41
   CTP + 1,2-dianteisoheptadecanoyl-sn-glycerol 3-phosphate => PPi + H+ + CDP-1,2-dianteisoheptadecanoylglycerol  (cytosol)
   Genes: bin46.fa_assembly.RAST.CDS.2486_mRNA and bin46.fa_assembly.RAST.CDS.2486

49. 14-methyl-3-oxo-pentadecanoyl-ACP:NADP+ oxidoreductase (rxn05430_c0), EC 1.1.1.0
   NADPH + H+ + 14-methyl-3-oxo-pentadecanoyl-ACP <=> NADP + 14-methyl-3-hydroxy-pentadecanoyl-ACP  (cytosol)
   Genes: bin46.fa_assembly.RAST.CDS.304 and bin46.fa_assembly.RAST.CDS.304_mRNA

50. dTDP-6-deoxy-L-mannose:NADP+ 4-oxidoreductase (rxn03269_c0), EC 1.1.1.133
   NADP + GDP-L-rhamnose <=> NADPH + H+ + GDP-4-oxo-L-rhamnose  (cytosol)
   Genes: bin46.fa_assembly.RAST.CDS.2096_mRNA and bin46.fa_assembly.RAST.CDS.209 and bin46.fa_assembly.RAST.CDS.2096 and bin46.fa_assembly.RAST.CDS.209_mRNA

51. 6-methyl-3-oxo-octanoyl-ACP:NADP+ oxidoreductase (rxn05364_c0), EC 1.1.1.0
   NADPH + H+ + 6-methyl-3-oxo-octanoyl-ACP <=> NADP + 6-methyl-3-hydroxy-octanoyl-ACP  (cytosol)
   Genes: bin46.fa_assembly.RAST.CDS.304 and bin46.fa_assembly.RAST.CDS.304_mRNA

52. 12-methyl-3-oxo-tetra-decanoyl-ACP:NADP+ oxidoreductase (rxn05376_c0), EC 1.1.1.0
   NADPH + H+ + 12-methyl-3-oxo-tetra-decanoyl-ACP <=> NADP + 12-methyl-3-hydroxy-tetra-decanoyl-ACP  (cytosol)
   Genes: bin46.fa_assembly.RAST.CDS.304 and bin46.fa_assembly.RAST.CDS.304_mRNA

53. 14-methyl-3-oxo-hexa-decanoyl-ACP:NADP+ oxidoreductase (rxn05380_c0), EC 1.1.1.0
   NADPH + H+ + 14-methyl-3-oxo-hexa-decanoyl-ACP <=> NADP + 14-methyl-3-hydroxy-hexa-decanoyl-ACP  (cytosol)
   Genes: bin46.fa_assembly.RAST.CDS.304 and bin46.fa_assembly.RAST.CDS.304_mRNA

54. Poly(glycerol-phosphate) alpha-glucosyltransferase (rxn10193_c0), EC 2.4.1.52
   45 UDP-glucose + Prenol-45n teichoic acid <=> 45 UDP + Prenol-45n teichoic acid-glucose substituted  (cytosol)
   Genes: bin46.fa_assembly.RAST.CDS.790_mRNA and bin46.fa_assembly.RAST.CDS.790

55. acyl-CoA dehydrogenase (decanoyl-CoA) (rxn10012_c0)
   NADH + H+ + (2E)-Decenoyl-CoA => NAD + Decanoyl-CoA  (cytosol)
   Genes: bin46.fa_assembly.RAST.CDS.1049_mRNA and bin46.fa_assembly.RAST.CDS.1049

56. 11-methyl-3-oxo-dodecanoyl-ACP:NADP+ oxidoreductase (rxn05397_c0), EC 1.1.1.0
   NADPH + H+ + 11-methyl-3-oxo-dodecanoyl-ACP <=> NADP + 11-methyl-3-hydroxy-dodecanoyl-ACP  (cytosol)
   Genes: bin46.fa_assembly.RAST.CDS.304 and bin46.fa_assembly.RAST.CDS.304_mRNA

57. 15-methyl-3-oxo-hexa-decanoyl-ACP:NADP+ oxidoreductase (rxn05405_c0), EC 1.1.1.0
   NADPH + H+ + 15-methyl-3-oxo-hexa-decanoyl-ACP <=> NADP + 15-methyl-3-hydroxy-hexa-decanoyl-ACP  (cytosol)
   Genes: bin46.fa_assembly.RAST.CDS.304 and bin46.fa_assembly.RAST.CDS.304_mRNA

58. 2-Acetolactate methylmutase (rxn02187_c0), EC 5.4.99.3
   ALCTT <=> 2-Oxo-3-hydroxyisovalerate  (cytosol)
   Genes: bin46.fa_assembly.RAST.CDS.2616_mRNA and bin46.fa_assembly.RAST.CDS.2616

59. isopentadecanoyl-lipoteichoic acid synthesis (n=24), linked, N-acetylglucosamine substituted (rxn10313_c0), EC 2.7.8.-
   24 UDP-N-acetylglucosamine + Isopentadecanoyllipoteichoic acid (n=24), linked, unsubstituted <=> 24 UDP + Isopentadecanoyllipoteichoic acid (n=24), linked, N-acetyl-D-glucosamine  (cytosol)
   Genes: bin46.fa_assembly.RAST.CDS.891_mRNA and bin46.fa_assembly.RAST.CDS.891

60. 9-methyl-3-oxo-decanoyl-ACP:NADP+ oxidoreductase (rxn05393_c0), EC 1.1.1.0
   NADPH + H+ + 9-methyl-3-oxo-decanoyl-ACP <=> NADP + 9-methyl-3-hydroxy-decanoyl-ACP  (cytosol)
   Genes: bin46.fa_assembly.RAST.CDS.304 and bin46.fa_assembly.RAST.CDS.304_mRNA

61. DNA synthesis (rxn05294_c0)
   0.516638 dATP + 0.516638 dGTP + 0.516638 dCTP + 0.516638 TTP => DNA + 2.06655 PPi  (cytosol)
   Genes: bin46.fa_assembly.RAST.CDS.54_mRNA and bin46.fa_assembly.RAST.CDS.3187_mRNA and bin46.fa_assembly.RAST.CDS.1888 and bin46.fa_assembly.RAST.CDS.1911_mRNA and bin46.fa_assembly.RAST.CDS.2752 and bin46.fa_assembly.RAST.CDS.2115_mRNA and bin46.fa_assembly.RAST.CDS.3187 and bin46.fa_assembly.RAST.CDS.2126 and bin46.fa_assembly.RAST.CDS.784_mRNA and bin46.fa_assembly.RAST.CDS.75_mRNA and bin46.fa_assembly.RAST.CDS.2957 and bin46.fa_assembly.RAST.CDS.1268 and bin46.fa_assembly.RAST.CDS.1269 and bin46.fa_assembly.RAST.CDS.54 and bin46.fa_assembly.RAST.CDS.1178_mRNA and bin46.fa_assembly.RAST.CDS.1888_mRNA and bin46.fa_assembly.RAST.CDS.1268_mRNA and bin46.fa_assembly.RAST.CDS.2115 and bin46.fa_assembly.RAST.CDS.76 and bin46.fa_assembly.RAST.CDS.99 and bin46.fa_assembly.RAST.CDS.164_mRNA and bin46.fa_assembly.RAST.CDS.1911 and bin46.fa_assembly.RAST.CDS.75 and bin46.fa_assembly.RAST.CDS.2956 and bin46.fa_assembly.RAST.CDS.1269_mRNA and bin46.fa_assembly.RAST.CDS.2957_mRNA and bin46.fa_assembly.RAST.CDS.784 and bin46.fa_assembly.RAST.CDS.3669_mRNA and bin46.fa_assembly.RAST.CDS.2752_mRNA and bin46.fa_assembly.RAST.CDS.2625 and bin46.fa_assembly.RAST.CDS.99_mRNA and bin46.fa_assembly.RAST.CDS.2956_mRNA and bin46.fa_assembly.RAST.CDS.2126_mRNA and bin46.fa_assembly.RAST.CDS.164 and bin46.fa_assembly.RAST.CDS.76_mRNA and bin46.fa_assembly.RAST.CDS.3669 and bin46.fa_assembly.RAST.CDS.1178

62. FACOAL140(ISO) (rxn05247_c0), EC 6.2.1.3
   ATP + CoA + fa1 => PPi + AMP + fa1coa  (cytosol)
   Genes: bin46.fa_assembly.RAST.CDS.1340 and bin46.fa_assembly.RAST.CDS.1340_mRNA

63. isotetradecanoyl-1-acylglycerol-3-phosphate O-acyltransferase (rxn10216_c0), EC 2.3.1.51
   fa1coa + 1-isotetradecanoyl-sn-glycerol 3-phosphate => CoA + H+ + 1,2-diisotetradecanoyl-sn-glycerol 3-phosphate  (cytosol)
   Genes: bin46.fa_assembly.RAST.CDS.687 and bin46.fa_assembly.RAST.CDS.595

64. isotetradecanoyl-phosphatidate cytidylyltransferase (rxn10222_c0), EC 2.7.7.41
   CTP + 1,2-diisotetradecanoyl-sn-glycerol 3-phosphate => PPi + H+ + CDP-1,2-diisotetradecanoylglycerol  (cytosol)
   Genes: bin46.fa_assembly.RAST.CDS.2486_mRNA and bin46.fa_assembly.RAST.CDS.2486

65. isotetradecanoyl-lipoteichoic acid synthesis (n=24), linked, glucose substituted (rxn10303_c0), EC 2.4.1.52
   24 UDP-glucose + Isotetradecanoyllipoteichoic acid (n=24), linked, unsubstituted <=> 24 UDP + Isotetradecanoyllipoteichoic acid (n=24), linked, glucose substituted  (cytosol)
   Genes: bin46.fa_assembly.RAST.CDS.790_mRNA and bin46.fa_assembly.RAST.CDS.790

66. beta-glucosidase (methyl-alpha-D-glucoside) (rxn09978_c0), EC 3.2.1.21
   H2O + alpha-Methyl-D-glucoside <=> D-Glucose + Methanol  (cytosol)
   Genes: bin46.fa_assembly.RAST.CDS.2692 and bin46.fa_assembly.RAST.CDS.2934 and bin46.fa_assembly.RAST.CDS.2692_mRNA and bin46.fa_assembly.RAST.CDS.3122 and bin46.fa_assembly.RAST.CDS.1538 and bin46.fa_assembly.RAST.CDS.2934_mRNA and bin46.fa_assembly.RAST.CDS.1369_mRNA and bin46.fa_assembly.RAST.CDS.41_mRNA and bin46.fa_assembly.RAST.CDS.653 and bin46.fa_assembly.RAST.CDS.41 and bin46.fa_assembly.RAST.CDS.653_mRNA and bin46.fa_assembly.RAST.CDS.3122_mRNA and bin46.fa_assembly.RAST.CDS.184 and bin46.fa_assembly.RAST.CDS.1369 and bin46.fa_assembly.RAST.CDS.1538_mRNA and bin46.fa_assembly.RAST.CDS.184_mRNA

67. beta-glucosidase (rxn09979_c0), EC 3.2.1.21
   H2O + beta-Methylglucoside <=> D-Glucose + Methanol  (cytosol)
   Genes: bin46.fa_assembly.RAST.CDS.2692 and bin46.fa_assembly.RAST.CDS.2934 and bin46.fa_assembly.RAST.CDS.2692_mRNA and bin46.fa_assembly.RAST.CDS.3122 and bin46.fa_assembly.RAST.CDS.1538 and bin46.fa_assembly.RAST.CDS.2934_mRNA and bin46.fa_assembly.RAST.CDS.1369_mRNA and bin46.fa_assembly.RAST.CDS.41_mRNA and bin46.fa_assembly.RAST.CDS.653 and bin46.fa_assembly.RAST.CDS.41 and bin46.fa_assembly.RAST.CDS.653_mRNA and bin46.fa_assembly.RAST.CDS.3122_mRNA and bin46.fa_assembly.RAST.CDS.184 and bin46.fa_assembly.RAST.CDS.1369 and bin46.fa_assembly.RAST.CDS.1538_mRNA and bin46.fa_assembly.RAST.CDS.184_mRNA

68. FACOAL170(ISO) (rxn05252_c0), EC 6.2.1.3
   ATP + CoA + fa11 => PPi + AMP + fa11coa  (cytosol)
   Genes: bin46.fa_assembly.RAST.CDS.1340 and bin46.fa_assembly.RAST.CDS.1340_mRNA

69. isoheptadecanoyl-1-acylglycerol-3-phosphate O-acyltransferase (rxn10214_c0), EC 2.3.1.51
   fa11coa + 1-isoheptadecanoyl-sn-glycerol 3-phosphate => CoA + H+ + 1,2-diisoheptadecanoyl-sn-glycerol 3-phosphate  (cytosol)
   Genes: bin46.fa_assembly.RAST.CDS.687 and bin46.fa_assembly.RAST.CDS.595

70. isoheptadecanoyl-phosphatidate cytidylyltransferase (rxn10220_c0), EC 2.7.7.41
   CTP + 1,2-diisoheptadecanoyl-sn-glycerol 3-phosphate => PPi + H+ + CDP-1,2-diisoheptadecanoylglycerol  (cytosol)
   Genes: bin46.fa_assembly.RAST.CDS.2486_mRNA and bin46.fa_assembly.RAST.CDS.2486

71. isohexadecanoyl-lipoteichoic acid synthesis (n=24), linked, glucose substituted (rxn10306_c0), EC 2.4.1.52
   24 UDP-glucose + Isohexadecanoyllipoteichoic acid (n=24), linked, unsubstituted <=> 24 UDP + Isohexadecanoyllipoteichoic acid (n=24), linked, glucose substituted  (cytosol)
   Genes: bin46.fa_assembly.RAST.CDS.790_mRNA and bin46.fa_assembly.RAST.CDS.790

72. stearoyl-lipoteichoic acid synthesis (n=24), linked, N-acetylglucosamine substituted (rxn10309_c0), EC 2.7.8.-
   24 UDP-N-acetylglucosamine + Stearoyllipoteichoic acid (n=24), linked, unsubstituted <=> 24 UDP + Stearoyllipoteichoic acid (n=24), linked, N-acetyl-D-glucosamine  (cytosol)
   Genes: bin46.fa_assembly.RAST.CDS.891_mRNA and bin46.fa_assembly.RAST.CDS.891

73. FACOAL150(ISO) (rxn05249_c0), EC 6.2.1.3
   ATP + CoA + fa3 => PPi + AMP + fa3coa  (cytosol)
   Genes: bin46.fa_assembly.RAST.CDS.1340 and bin46.fa_assembly.RAST.CDS.1340_mRNA

74. isopentadecanoyl-1-acylglycerol-3-phosphate O-acyltransferase (rxn10217_c0), EC 2.3.1.51
   fa3coa + 1-isopentadecanoyl-sn-glycerol 3-phosphate => CoA + H+ + 1,2-diisopentadecanoyl-sn-glycerol 3-phosphate  (cytosol)
   Genes: bin46.fa_assembly.RAST.CDS.687 and bin46.fa_assembly.RAST.CDS.595

75. isopentadecanoyl-phosphatidate cytidylyltransferase (rxn10223_c0), EC 2.7.7.41
   CTP + 1,2-diisopentadecanoyl-sn-glycerol 3-phosphate => PPi + H+ + CDP-1,2-diisopentadecanoylglycerol  (cytosol)
   Genes: bin46.fa_assembly.RAST.CDS.2486_mRNA and bin46.fa_assembly.RAST.CDS.2486

76. isohexadecanoyl-lipoteichoic acid synthesis (n=24), linked, N-acetylglucosamine substituted (rxn10315_c0), EC 2.7.8.-
   24 UDP-N-acetylglucosamine + Isohexadecanoyllipoteichoic acid (n=24), linked, unsubstituted <=> 24 UDP + Isohexadecanoyllipoteichoic acid (n=24), linked, N-acetyl-D-glucosamine  (cytosol)
   Genes: bin46.fa_assembly.RAST.CDS.891_mRNA and bin46.fa_assembly.RAST.CDS.891

77. 3-(indol-3-yl)pyruvate:ferredoxin oxidoreductase (decarboxylating,CoA-indole-acetylating) (rxn07193_c0), EC 1.2.7.8
   CoA + Indolepyruvate + Oxidizedferredoxin <=> CO2 + S-2-(Indol-3-yl)acetyl-CoA + Reducedferredoxin  (cytosol)
   Genes: bin46.fa_assembly.RAST.CDS.3164_mRNA and bin46.fa_assembly.RAST.CDS.2460_mRNA and bin46.fa_assembly.RAST.CDS.3165_mRNA and bin46.fa_assembly.RAST.CDS.3165 and bin46.fa_assembly.RAST.CDS.3164 and bin46.fa_assembly.RAST.CDS.2460

78. 6-methyl-3-oxo-heptanoyl-ACP:NADP+ oxidoreductase (rxn05414_c0), EC 1.1.1.0
   NADPH + H+ + 6-methyl-3-oxo-heptanoyl-ACP <=> NADP + 6-methyl-3-hydroxy-heptanoyl-ACP  (cytosol)
   Genes: bin46.fa_assembly.RAST.CDS.304 and bin46.fa_assembly.RAST.CDS.304_mRNA

79. 6-phospho-beta-D-glucosyl-(1->4)-D-glucose 6-phosphoglucohydrolase (rxn00608_c0), EC 3.2.1.86
   H2O + cellobiose 6-phoshate => D-Glucose + D-glucose-6-phosphate  (cytosol)
   Genes: bin46.fa_assembly.RAST.CDS.1443 and bin46.fa_assembly.RAST.CDS.1443_mRNA and bin46.fa_assembly.RAST.CDS.3515_mRNA and bin46.fa_assembly.RAST.CDS.3515

80. 1,4-alpha-glucan-branching enzyme (rxn05740_c0)
   Phosphate + Glycogen <=> Glucose-1-phosphate + glycogen(n-1)  (cytosol)
   Genes: bin46.fa_assembly.RAST.CDS.1188 and bin46.fa_assembly.RAST.CDS.1188_mRNA

81. mRNA synthesis (rxn05295_c0)
   0.524496 ATP + 0.644609 GTP + 0.400378 CTP + 0.432409 UTP => mRNA + 2.00189 PPi  (cytosol)
   Genes: bin46.fa_assembly.RAST.CDS.2637 and bin46.fa_assembly.RAST.CDS.1526 and bin46.fa_assembly.RAST.CDS.1086_mRNA and bin46.fa_assembly.RAST.CDS.2637_mRNA and bin46.fa_assembly.RAST.CDS.2881 and bin46.fa_assembly.RAST.CDS.20 and bin46.fa_assembly.RAST.CDS.1531_mRNA and bin46.fa_assembly.RAST.CDS.20_mRNA and bin46.fa_assembly.RAST.CDS.1254_mRNA and bin46.fa_assembly.RAST.CDS.1254 and bin46.fa_assembly.RAST.CDS.2881_mRNA and bin46.fa_assembly.RAST.CDS.21 and bin46.fa_assembly.RAST.CDS.931 and bin46.fa_assembly.RAST.CDS.279 and bin46.fa_assembly.RAST.CDS.1526_mRNA and bin46.fa_assembly.RAST.CDS.931_mRNA and bin46.fa_assembly.RAST.CDS.2744_mRNA and bin46.fa_assembly.RAST.CDS.3094 and bin46.fa_assembly.RAST.CDS.21_mRNA and bin46.fa_assembly.RAST.CDS.2744 and bin46.fa_assembly.RAST.CDS.1086 and bin46.fa_assembly.RAST.CDS.1531 and bin46.fa_assembly.RAST.CDS.3094_mRNA and bin46.fa_assembly.RAST.CDS.279_mRNA

82. acyl-CoA dehydrogenase (dodecanoyl-CoA) (rxn10013_c0)
   NADH + H+ + (2E)-Dodecenoyl-CoA => NAD + Lauroyl-CoA  (cytosol)
   Genes: bin46.fa_assembly.RAST.CDS.1049_mRNA and bin46.fa_assembly.RAST.CDS.1049

83. 8-methyl-3-oxo-decanoyl-ACP:NADP+ oxidoreductase (rxn05368_c0), EC 1.1.1.0
   NADPH + H+ + 8-methyl-3-oxo-decanoyl-ACP <=> NADP + 8-methyl-3-hydroxy-decanoyl-ACP  (cytosol)
   Genes: bin46.fa_assembly.RAST.CDS.304 and bin46.fa_assembly.RAST.CDS.304_mRNA

84. 4-methyl-3-oxo-hexanoyl-ACP:NADP+ oxidoreductase (rxn05360_c0), EC 1.1.1.0
   NADPH + H+ + 4-methyl-3-oxo-hexanoyl-ACP <=> NADP + 4-methyl-3-hydroxy-hexanoyl-ACP  (cytosol)
   Genes: bin46.fa_assembly.RAST.CDS.304 and bin46.fa_assembly.RAST.CDS.304_mRNA

85. stearoyl-lipoteichoic acid synthesis (n=24), linked, glucose substituted (rxn10300_c0), EC 2.4.1.52
   24 UDP-glucose + Stearoyllipoteichoic acid (n=24), linked, unsubstituted <=> 24 UDP + Stearoyllipoteichoic acid (n=24), linked, glucose substituted  (cytosol)
   Genes: bin46.fa_assembly.RAST.CDS.790_mRNA and bin46.fa_assembly.RAST.CDS.790

86. myristoyl-lipoteichoic acid synthesis (n=24), linked, N-acetylglucosamine substituted (rxn10308_c0), EC 2.7.8.-
   24 UDP-N-acetylglucosamine + Myristoyllipoteichoic acid (n=24), linked, unsubstituted <=> 24 UDP + Myristoyllipoteichoic acid (n=24), linked, N-acetyl-D-glucosamine  (cytosol)
   Genes: bin46.fa_assembly.RAST.CDS.891_mRNA and bin46.fa_assembly.RAST.CDS.891

87. 10-methyl-3-oxo-dodecanoyl-ACP:NADP+ oxidoreductase (rxn05372_c0), EC 1.1.1.0
   NADPH + H+ + 10-methyl-3-oxo-dodecanoyl-ACP <=> NADP + 10-methyl-3-hydroxy-dodecanoyl-ACP  (cytosol)
   Genes: bin46.fa_assembly.RAST.CDS.304 and bin46.fa_assembly.RAST.CDS.304_mRNA

88. 12-methyl-3-oxo-tridecanoyl-ACP:NADP+ oxidoreductase (rxn05426_c0), EC 1.1.1.0
   NADPH + H+ + 12-methyl-3-oxo-tridecanoyl-ACP <=> NADP + 12-methyl-3-hydroxy-tridecanoyl-ACP  (cytosol)
   Genes: bin46.fa_assembly.RAST.CDS.304 and bin46.fa_assembly.RAST.CDS.304_mRNA

89. isotetradecanoyl-lipoteichoic acid synthesis (n=24), linked, N-acetylglucosamine substituted (rxn10312_c0), EC 2.7.8.-
   24 UDP-N-acetylglucosamine + Isotetradecanoyllipoteichoic acid (n=24), linked, unsubstituted <=> 24 UDP + Isotetradecanoyllipoteichoic acid (n=24), linked, N-acetyl-D-glucosamine  (cytosol)
   Genes: bin46.fa_assembly.RAST.CDS.891_mRNA and bin46.fa_assembly.RAST.CDS.891

90. palmitoyl-1-acylglycerol-3-phosphate O-acyltransferase (rxn10211_c0), EC 2.3.1.51
   Palmitoyl-CoA + 1-hexadecanoyl-sn-glycerol 3-phosphate => CoA + 1,2-dihexadecanoyl-sn-glycerol 3-phosphate  (cytosol)
   Genes: bin46.fa_assembly.RAST.CDS.687 and bin46.fa_assembly.RAST.CDS.595

91. 4-(phosphonooxy)threonine:NAD oxidoreductase (rxn11663_c0), EC 1.1.1.262
   NAD + 4-(Phosphonooxy)-threonine => NADH + CO2 + 3-Amino-2-oxopropyl phosphate  (cytosol)
   Genes: bin46.fa_assembly.RAST.CDS.3379 and bin46.fa_assembly.RAST.CDS.3379_mRNA

92. trans,trans,cis-geranylgeranyl-diphosphate:isopentenyl-diphosphategeranylgeranylcistransferase (rxn14061_c0), EC 2.5.1.-, 2.5.1.31
   Isopentenyldiphosphate + trans,trans,cis-Geranylgeranyl diphosphate => PPi + H+ + ditrans,dicis-Pentaprenyl diphosphate  (cytosol)
   Genes: bin46.fa_assembly.RAST.CDS.3100_mRNA and bin46.fa_assembly.RAST.CDS.3100

93. ditrans,dicis-pentaprenyl-diphosphate:isopentenyl-diphosphatepentaprenylcistransferase (rxn14333_c0), EC 2.5.1.-, 2.5.1.31
   Isopentenyldiphosphate + ditrans,dicis-Pentaprenyl diphosphate => PPi + H+ + ditrans,tricis-Hexaprenyl diphosphate  (cytosol)
   Genes: bin46.fa_assembly.RAST.CDS.3100_mRNA and bin46.fa_assembly.RAST.CDS.3100

94. ditrans,tricis-hexaprenyl-diphosphate:isopentenyl-diphosphatehexaprenylcistransferase (rxn14334_c0), EC 2.5.1.-, 2.5.1.31
   Isopentenyldiphosphate + ditrans,tricis-Hexaprenyl diphosphate => PPi + H+ + ditrans,tetracis-Heptaprenyl diphosphate  (cytosol)
   Genes: bin46.fa_assembly.RAST.CDS.3100_mRNA and bin46.fa_assembly.RAST.CDS.3100

95. ditrans,tetracis-heptaprenyl-diphosphate:isopentenyl-diphosphateheptaprenylcistransferase (rxn14040_c0), EC 2.5.1.-, 2.5.1.31
   Isopentenyldiphosphate + ditrans,tetracis-Heptaprenyl diphosphate => PPi + H+ + ditrans,pentacis-Octaprenyl diphosphate  (cytosol)
   Genes: bin46.fa_assembly.RAST.CDS.3100_mRNA and bin46.fa_assembly.RAST.CDS.3100

96. ditrans,pentacis-octaprenyl-diphosphate:isopentenyl-diphosphateoctaprenylcistransferase (rxn14011_c0), EC 2.5.1.-, 2.5.1.31
   Isopentenyldiphosphate + ditrans,pentacis-Octaprenyl diphosphate => PPi + H+ + ditrans,hexacis-Nonaprenyl diphosphate  (cytosol)
   Genes: bin46.fa_assembly.RAST.CDS.3100_mRNA and bin46.fa_assembly.RAST.CDS.3100

97. ditrans,hexacis-nonaprenyl-diphosphate:isopentenyl-diphosphatenonaprenylcistransferase (rxn13957_c0), EC 2.5.1.-, 2.5.1.31
   Isopentenyldiphosphate + ditrans,hexacis-Nonaprenyl diphosphate => PPi + H+ + all trans Decaprenyl diphosphate  (cytosol)
   Genes: bin46.fa_assembly.RAST.CDS.3100_mRNA and bin46.fa_assembly.RAST.CDS.3100

98. di-trans,poly-cis-decaprenyl-diphosphate:isopentenyl-diphosphate undecaprenylcistransferase (rxn05030_c0), EC 2.5.1.-, 2.5.1.31
   Isopentenyldiphosphate + all trans Decaprenyl diphosphate => PPi + H+ + Bactoprenyl diphosphate  (cytosol)
   Genes: bin46.fa_assembly.RAST.CDS.3100_mRNA and bin46.fa_assembly.RAST.CDS.3100

99. rxn04132 (rxn04132_c0)
   H2O + 5-Hydroxyisourate => CO2 + H+ + (R)-Allantoin  (cytosol)

100. rxn04133 (rxn04133_c0)
   H2O + 5-Hydroxyisourate => CO2 + H+ + Allantoin  (cytosol)

101. RXN-13329 (rxn23589_c0)
   NH3 + Glyoxalate => H2O + Iminoglycine  (cytosol)

102. rxn12008 (rxn12008_c0), EC 2.5.1.-
   all-trans-Heptaprenyl diphosphate + Isopentenyldiphosphate => Farnesylfarnesylgeraniol + PPi + H+  (cytosol)

103. stearoyl-cardiolipin synthase (rxn10336_c0)
   2 Phosphatidylglycerol dioctadecanoyl => Glycerol + Stearoylcardiolipin (B. subtilis)  (cytosol)